Unassigned in Aeromonas hydrophila 259
Subsystem of AGORA2 Aeromonas hydrophila 259, a genome-scale metabolic model of Aeromonas hydrophila 259, version 2.01. It holds 5 reactions and 7 genes.

1. Propanoate:CoA ligase (AMP-forming) irreversible (r0318i)
   ATP + proton + Propionate → Propinol adenylate + Diphosphate  (cytosol)
   Genes: WP_005298042.1 or F882_RS0106960

2. Propinol Adenylate:Coa Ligase (AMP-Forming) Ec:6.2.1.17 Ec:6.2.1.1 (r0220)
   Propinol adenylate + Coenzyme A ⇌ AMP + proton + Propanoyl-CoA  (cytosol)
   Genes: WP_005298042.1 or F882_RS0106960
   MetaNetX MNXR5630

3. ATP:(R)-Glycerate 3-Phosphotransferase Ec:2.7.1.31 (r0339)
   ATP + D-glycerate → 3-Phospho-D-glycerate + ADP + proton  (cytosol)
   Genes: (F882_RS0116345 or WP_017785567.1) or (F882_RS0101730 or WP_017783986.1)
   MetaNetX MNXR2756

4. Isocitrate:NADP+ Oxidoreductase (Decarboxylating) Ec:1.1.1.42 (r0422)
   Isocitrate + Nicotinamide adenine dinucleotide phosphate ⇌ oxalatosuccinate(3-) + proton + Nicotinamide adenine dinucleotide phosphate - reduced  (cytosol)
   Genes: F882_RS0121320
   KEGG R01899; MetaNetX MNXR105340

5. Oxalosuccinate:NADP+ Oxidoreductase (Decarboxylating) Ec:1.1.1.42 (r0082)
   oxalatosuccinate(3-) + proton → 2-Oxoglutarate + Carbon dioxide  (cytosol)
   Genes: F882_RS0121320
   KEGG R00268; MetaNetX MNXR105305